Path2Models BMID000000142343: D-Glutamine and D-glutamate metabolism
Organism: Streptococcus pneumoniae SPN034183
6 reactions and 5 genes.
The model assigns no subsystems; reactions are grouped by the KEGG pathway of their KEGG reaction, so a group may be only a fragment of its pathway. Arrows are two-way because the pipeline did not curate directions.

1. UDP-N-acetylmuramoyl-L-alanine:D-glutamate ligase(ADP-forming), EC 6.3.2.9
   H(+) + ADP + phosphate + UDP-N-acetylmuramoyl-L-alanyl-D-glutamate(4-) ⇌ UDP-N-acetylmuramoyl-L-alaninate(3-) + ATP + D-glutamate  (intracellular)
   Genes: SPN034183_06320

2. glutamate racemase, EC 5.1.1.3
   L-glutamate ⇌ D-glutamate  (intracellular)
   Genes: SPN034183_16550

3. UDP-N-acetylmuramate:L-alanine ligase (ADP-forming), EC 6.3.2.8
   H(+) + UDP-N-acetylmuramoyl-L-alaninate(3-) + ADP + phosphate ⇌ ATP + L-alanine zwitterion + UDP-N-acetyl-alpha-D-muramate  (intracellular)
   Genes: SPN034183_13320

4. L-Glutamine amidohydrolase, EC 1.4.1.13, 1.4.7.1, 3.5.1.2, 3.5.1.38, 4.3.3.6, 6.3.5.4, 6.3.5.5
   H2O + L-glutamine zwitterion ⇌ NH4(+) + L-glutamate  (intracellular)
   Genes: SPN034183_04690

5. L-Glutamate:NADP+ oxidoreductase (deaminating), EC 1.4.1.13, 1.4.1.2, 1.4.1.3, 1.4.1.4
   H2O + NADP(+) + L-glutamate ⇌ H(+) + NH4(+) + 2-oxoglutarate + NADPH  (intracellular)
   Genes: SPN034183_11660

6. L-glutamate:NAD+ oxidoreductase (deaminating), EC 1.4.1.2, 1.4.1.3, 1.4.1.4
   H2O + NAD(+) + L-glutamate ⇌ H(+) + NADH(2-) + NH4(+) + 2-oxoglutarate  (intracellular)
   Genes: SPN034183_11660